# Cardiolipin Biosynthesis CL(18:4(6Z,9Z,12Z,15Z)/20:5(5Z,8Z,11Z,14Z,17Z)/22:5(7Z,10Z,13Z,16Z,19Z)/20:2(11Z,14Z)) (SMP0220419)

Organism: Homo sapiens
Category: Metabolite Pathway / Metabolic

## Summary
Cardiolipin (CL) is an important component of the inner mitochondrial membrane where it constitutes about 20% of the total lipid composition. It is essential for the optimal function of numerous enzymes that are involved in mitochondrial energy metabolism (Wikipedia). Cardiolipin biosynthesis occurs mainly in the mitochondria, but there also exists an alternative synthesis route for CDP-diacylglycerol that takes place in the endoplasmic reticulum. This second route may supplement this pathway. All membrane-localized enzymes are coloured dark green in the image. First, dihydroxyacetone phosphate (or glycerone phosphate) from glycolysis is used by the cytosolic enzyme glycerol-3-phosphate dehydrogenase [NAD(+)] to synthesize sn-glycerol 3-phosphate. Second, the mitochondrial outer membrane enzyme glycerol-3-phosphate acyltransferase esterifies an acyl-group to the sn-1 position of sn-glycerol 3-phosphate to form 1-acyl-sn-glycerol 3-phosphate (lysophosphatidic acid or LPA). Third, the enzyme 1-acyl-sn-glycerol-3-phosphate acyltransferase converts LPA into phosphatidic acid (PA or 1,2-diacyl-sn-glycerol 3-phosphate) by esterifying an acyl-group to the sn-2 position of the glycerol backbone. PA is then transferred to the inner mitochondrial membrane to continue cardiolipin synthesis. Fourth, magnesium-dependent phosphatidate cytidylyltransferase catalyzes the conversion of PA into CDP-diacylglycerol. Fifth, CDP-diacylglycerol--glycerol-3-phosphate 3-phosphatidyltransferase synthesizes phosphatidylglycerophosphate (PGP). Sixth, phosphatidylglycerophosphatase and protein-tyrosine phosphatase dephosphorylates PGP to form phosphatidylglycerol (PG). Last, cardiolipin synthase catalyzes the synthesis of cardiolipin by transferring a phosphatidyl group from a second CDP-diacylglycerol to PG. It requires a divalent metal cation cofactor.

## Reactions among these elements
1. Dihydroxyacetone phosphate + NADH => Glycerol 3-phosphate + NAD; catalysed by Glycerol-3-phosphate dehydrogenase [NAD(+)], cytoplasmic (GPD1)
2. Stearidonoyl-CoA + Glycerol 3-phosphate => Coenzyme A + LysoPA(18:4(6Z,9Z,12Z,15Z)/0:0); catalysed by Glycerol-3-phosphate acyltransferase (GPAM)
3. LysoPA(18:4(6Z,9Z,12Z,15Z)/0:0) + Eicosapentaenoyl-CoA => Coenzyme A + PA(18:4(6Z,9Z,12Z,15Z)/20:5(5Z,8Z,11Z,14Z,17Z)); catalysed by 1-Acyl-sn-glycerol-3-phosphate acyltransferase epsilon

## Proteins
Glycerol-3-phosphate dehydrogenase [NAD(+)], cytoplasmic (GPD1, P21695); 1-Acyl-sn-glycerol-3-phosphate acyltransferase epsilon (AGPAT5, Q9NUQ2); Phosphatidate cytidylyltransferase 2 (CDS2, O95674); CDP-diacylglycerol--glycerol-3-phosphate 3-phosphatidyltransferase, mitochondrial (PGS1, Q32NB8); Phosphatidylglycerophosphatase and protein-tyrosine phosphatase 1 (PTPMT1, Q8WUK0); Cardiolipin synthase (CRLS1, Q9UJA2); Glycerol-3-phosphate acyltransferase

## Genes in the diagram
GPAM

## Metabolites
Coenzyme A; Cytidine monophosphate; Cytidine triphosphate; Dihydroxyacetone phosphate; Eicosapentaenoyl-CoA; Glycerol 3-phosphate; Hydrogen Ion; LysoPA(18:4(6Z,9Z,12Z,15Z)/0:0); NAD; NADH; PA(18:4(6Z,9Z,12Z,15Z)/20:5(5Z,8Z,11Z,14Z,17Z)); PG(16:0/16:0); Phosphate; Pyrophosphate; Stearidonoyl-CoA; Water

## References
PMID 16678169, PMID 21173190, PMID 22409430, PMID 18238778, PMID 16460752, PMID 24549054, PMID 7772607, PMID 14702039, PMID 17974005